One subsystem of GCA_000742135.1 (dienerlab/2026_strain_course), a genome-scale metabolic model of an organism or community that the file does not name: 8 reactions and 11 genes.

1. Acetoin:NAD+ oxidoreductase, EC 1.1.1.303
   NAD + ACTN <-> H+ + NADH + DTYL  (cytosol)
   Genes: KN046818_1_1079 or KN046818_1_1705 or KN046818_1_3877 or KN046818_1_4822 or KN046818_1_721 or KN046818_1_722

2. pyruvate:pyruvate acetaldehydetransferase (decarboxylating), EC 2.2.1.6
   H+ + 2 Pyruvate -> CO2 + ALCTT  (cytosol)
   Genes: (KN046818_1_1381 or KN046818_1_4577 or KN046818_1_4752 or KN046818_1_539) and KN046818_1_540

3. 2-Acetolactate pyruvate-lyase (carboxylating), EC 2.2.1.6
   ALCTT + TPP <-> Pyruvate + 2-Hydroxyethyl-ThPP  (cytosol)
   Genes: (KN046818_1_1381 or KN046818_1_4577 or KN046818_1_4752 or KN046818_1_539) and KN046818_1_540

4. pyruvate:thiamin diphosphate acetaldehydetransferase (decarboxylating), EC 1.2.4.1
   H+ + Pyruvate + TPP -> CO2 + 2-Hydroxyethyl-ThPP  (cytosol)
   Genes: (KN046818_1_1381 or KN046818_1_4577 or KN046818_1_4752 or KN046818_1_539) and (KN046818_1_540 or KN046818_1_722) and KN046818_1_721

5. (S)-2-Aceto-2-hydroxybutanoate pyruvate-lyase (carboxylating), EC 2.2.1.6
   2-Hydroxyethyl-ThPP + 2-Oxobutyrate <-> TPP + 2-Aceto-2-hydroxybutanoate  (cytosol)
   Genes: (KN046818_1_1381 or KN046818_1_4577 or KN046818_1_4752 or KN046818_1_539) and KN046818_1_540

6. (S)-2-Acetolactate pyruvate-lyase (carboxylating), EC 2.2.1.6
   TPP + (2S)-2-hydroxy-2-methyl-3-oxobutanoate <-> Pyruvate + 2-Hydroxyethyl-ThPP  (cytosol)
   Genes: (KN046818_1_1381 or KN046818_1_4577 or KN046818_1_4752 or KN046818_1_539) and KN046818_1_540

7. pyruvate:2-oxobutanoate acetaldehydetransferase (decarboxylating), EC 2.2.1.6
   H+ + Pyruvate + 2-Oxobutyrate -> CO2 + 2-Aceto-2-hydroxybutanoate  (cytosol)
   Genes: (KN046818_1_1381 or KN046818_1_4577 or KN046818_1_4752 or KN046818_1_539) and KN046818_1_540

8. pyruvate:pyruvate acetaldehydetransferase (decarboxylating), EC 2.2.1.6
   H+ + 2 Pyruvate -> CO2 + (2S)-2-hydroxy-2-methyl-3-oxobutanoate  (cytosol)
   Genes: (KN046818_1_1381 or KN046818_1_4577 or KN046818_1_4752 or KN046818_1_539) and KN046818_1_540

Subsystem: pyruvate fermentation to (S)-acetoin